De Novo Triacylglycerol Biosynthesis TG(18:1(11Z)/18:2(9Z,12Z)/18:3(9Z,12Z,15Z)) (SMP0086196, PW087215)

Organism: Caenorhabditis elegans
Category: Metabolic

Description:
A triglyceride (TG, triacylglycerol, TAG, or triacylglyceride) is an ester derived from glycerol and three fatty acids. Triglycerides are the main constituents of body fat in humans and other animals, as well as vegetable fat (Wikipedia). De novo biosynthesis of triglycerides is also known as the phosphatidic acid pathway. All membrane-localized enzymes are coloured dark green in the image. First, dihydroxyacetone phosphate (or glycerone phosphate) from glycolysis is used by the cytoplasmic enzyme glycerol-3-phosphate dehydrogenase [NAD(+)] to synthesize sn-glycerol 3-phosphate. Second, the mitochondrial outer membrane enzyme glycerol-3-phosphate acyltransferase esterifies an acyl-group to the sn-1 position of sn-glycerol 3-phosphate to form 1-acyl-sn-glycerol 3-phosphate (lysophosphatidic acid or LPA). The next three steps are localized to the endoplasmic reticulum membrane. The enzyme 1-acyl-sn-glycerol-3-phosphate acyltransferase converts LPA into phosphatidic acid (1,2-diacyl-sn-glycerol 3-phosphate) by esterifying an acyl-group to the sn-2 position of the glycerol backbone. Next, phosphatidate phosphatase catalyzes the conversion of phosphatidic acid into diacylglycerol. Last, the enzyme diacylglycerol O-acyltransferase synthesizes triacylglycerol from diacylglycerol and a fatty acyl-CoA.

Reactions and transport:
1. NADH + Dihydroxyacetone phosphate + Hydrogen Ion => NAD + Glycerol 3-phosphate; enzyme: Glycerol-3-phosphate dehydrogenase [NAD(+)], cytoplasmic (gpdh-2)
2. Glycerol 3-phosphate + cis-Vaccenoyl-CoA => Coenzyme A + LPA(18:1(11Z)/0:0); enzyme: Probable glycerol-3-phosphate acyltransferase, mitochondrial (acl-6)
3. Transport: LPA(18:1(11Z)/0:0) [Mitochondrial Outer Membrane] => LPA(18:1(11Z)/0:0) [Endoplasmic Reticulum Membrane]
4. Linoleoyl-CoA + LPA(18:1(11Z)/0:0) => Coenzyme A + PA(18:1(11Z)/18:2(9Z,12Z)); enzyme: Putative 1-acyl-sn-glycerol-3-phosphate acyltransferase acl-1 (acl-1)
5. Water + PA(18:1(11Z)/18:2(9Z,12Z)) => DG(18:1(11Z)/18:2(9Z,12Z)/0:0) + Phosphate; enzyme: LiPIN (Mammalian lipodystrophy associated) homolog (lpin-1)
6. DG(18:1(11Z)/18:2(9Z,12Z)/0:0) + alpha-Linolenoyl-CoA => Coenzyme A + TG(18:1(11Z)/18:2(9Z,12Z)/18:3(9Z,12Z,15Z)); enzyme: O-acyltransferase (mboa-2)

Linked pathways:
Glycolysis via Dihydroxyacetone phosphate

Proteins:
Probable glycerol-3-phosphate dehydrogenase 2 (gpdh-2, P34517); O-acyltransferase (mboa-2, Q9NCE1); LiPIN (Mammalian lipodystrophy associated) homolog (lpin-1, Q9XXT5); Putative 1-acyl-sn-glycerol-3-phosphate acyltransferase acl-1 (acl-1, Q93841); Probable glycerol-3-phosphate acyltransferase, mitochondrial (acl-6, Q22949)

Metabolites:
Coenzyme A; DG(18:1(11Z)/18:2(9Z,12Z)/0:0); Dihydroxyacetone phosphate; Glycerol 3-phosphate; Hydrogen Ion; LPA(18:1(11Z)/0:0); Linoleoyl-CoA; NAD; NADH; PA(18:1(11Z)/18:2(9Z,12Z)); Phosphate; TG(18:1(11Z)/18:2(9Z,12Z)/18:3(9Z,12Z,15Z)); Water; alpha-Linolenoyl-CoA; cis-Vaccenoyl-CoA